One subsystem of 1263040.0 (lanl/friendlyNets), a genome-scale metabolic model of Phocaeicola coprocola CAG:162: 18 reactions and 13 genes.
The model file names no subsystems; reactions are grouped by the subsystem or pathway that their identifiers have in BiGG, VMH, KEGG or MetaCyc, so a group may be only a fragment of its pathway.

- H2O + Phosphoenolpyruvate + D-Arabinose5-phosphate -> 3-Deoxy-D-manno-octulosonate8-phosphate + Phosphate in the cytosol. phosphoenolpyruvate:D-arabinose-5-phosphate C-(1-carboxyvinyl)transferase (phosphate-hydrolysing, 2-carboxy-2-oxoethyl-forming) (EC 2.5.1.55, 4.1.2.16), encoded by CDA71502.1.
- H2O + 3-Deoxy-D-manno-octulosonate8-phosphate -> KDO + Phosphate in the cytosol. 3-Deoxy-D-manno-octulosonate-8-phosphate 8-phosphohydrolase (EC 3.1.3.45), encoded by CDA72633.1.
- CTP + KDO -> CMP-KDO + PPi + H+ in the cytosol. CTP:3-deoxy-D-manno-octulosonate cytidylyltransferase (EC 2.7.7.38), encoded by CDA71747.1.
- KDO-lipid IV(A) + CMP-KDO <-> CMP + H+ + kdo2-lipid iva in the cytosol. CMP-3-deoxy-D-manno-oct-2-ulosonate:(KDO)-lipid IVA 3-deoxy-D-manno-oct-2-ulosonate transferase (EC 2.4.99.13), encoded by CDA73238.1.
- kdo2-lipid iva + Dodecanoyl-ACP -> Lauroyl-KDO2-lipid IV(A) + ACP in the cytosol. Endotoxin Synthesis (lauroyl transferase) (EC 2.3.1.-, 2.3.1.241), encoded by CDA73771.1.
- Lauroyl-KDO2-lipid IV(A) + Myristoyl-ACP -> kdo2-lipid a + ACP in the cytosol. Endotoxin Synthesis (myristoyl transferase) (EC 2.3.1.-), no gene assigned.
- CMP-KDO + Lipid IV(A) <-> CMP + H+ + KDO-lipid IV(A) in the cytosol. CMP-3-deoxy-D-manno-oct-2-ulosonate:lipid IVA 3-deoxy-D-manno-oct-2-ulosonate transferase (EC 2.4.99.12), encoded by CDA73238.1.
- UDP-N-acetylglucosamine + H+ + HMA -> UDP-3-O-(beta-hydroxymyristoyl)-N-acetylglucosamine + ACP in the cytosol. (R)-3-Hydroxytetradecanoly-[acyl-carrier-protein]:UDP-N-acetyl-glucosamine 3-O-(3-hydroxytetradecanoyl)transferase (EC 2.3.1.129), encoded by CDA73074.1 or CDA72391.1 or CDA73006.1.
- UDP-3-O-(beta-hydroxymyristoyl)-N-acetylglucosamine + H2O <-> Acetate + UDP-3-O-(beta-hydroxymyristoyl)-D-glucosamine in the cytosol. UDP-3-O-[(3R)-3-hydroxymyristoyl]-N-acetylglucosamine amidohydrolase (EC 3.5.1.108), encoded by CDA72390.1.
- UDP-3-O-(beta-hydroxymyristoyl)-D-glucosamine + HMA -> UDP-2,3-bis(3-hydroxytetradecanoyl)glucosamine + ACP in the cytosol. (3R)-3-hydroxymyristoyl-[acyl-carrier protein]:UDP-3-O-[(3R)-3-hydroxymyristoyl]-alpha-D-glucosamine N-acetyltransferase (EC 2.3.1.191), encoded by CDA72389.1.
- UDP-2,3-bis(3-hydroxytetradecanoyl)glucosamine + Lipid X <-> UDP + Lipid A disaccharide in the cytosol. UDP-2,3-bis(3-hydroxytetradecanoyl)glucosamine:2,3-bis-(3-hydroxytetradecanoyl)-alpha-D-glucosaminyl-1-phosphate 2,3-bis(3-hydroxytetradecanoyl)-glucosaminyltransferase (EC 2.4.1.182), encoded by CDA73839.1.
- Lipid A disaccharide + ATP -> Lipid IV(A) + ADP + H+ in the cytosol. ATP:2,3,2',3'-tetrakis(3-hydroxytetradecanoyl)-D-glucosaminyl-beta-D-1,6-glucosaminyl-alpha-phosphate 4-O'-phosphotransferase (EC 2.7.1.130), encoded by CDA71134.1.
- H2O + UDP-2,3-bis(3-hydroxytetradecanoyl)glucosamine -> 2 H+ + UMP + Lipid X in the cytosol. UDP-2,3-bis[(3R)-3-hydroxymyristoyl]-alpha-D-glucosamine 2,3-bis[(3R)-3-hydroxymyristoyl]-beta-D-glucosaminyl 1-phosphate phosphohydrolase (EC 3.6.1.54), encoded by CDA70617.1.
- Sedoheptulose7-phosphate -> D-Glycero-D-manno-heptose7-phosphate in the cytosol. D-glycero-beta-D-manno-heptose-7-phosphate aldose-ketose-isomerase (EC 5.3.1.28), no gene assigned.
- D-Glycero-D-manno-heptose7-phosphate + ATP -> D-Glycero-D-manno-heptose1-7-bisphosphate + ADP + H+ in the cytosol. ATP:D-glycero-beta-D-manno-heptose 7-phosphate 1-phosphotransferase (EC 2.7.1.167), no gene assigned.
- H2O + D-Glycero-D-manno-heptose1-7-bisphosphate -> D-Glycero-D-manno-heptose1-phosphate + Phosphate in the cytosol. D-glycero-beta-D-manno-heptose 1,7-bisphosphate 7-phosphohydrolase (EC 3.1.3.82), no gene assigned.
- ATP + D-Glycero-D-manno-heptose1-phosphate -> ADP-D-glycero-D-manno-heptose + PPi in the cytosol. ATP:D-glycero-beta-D-manno-heptose 1-phosphate adenylyltransferase (EC 2.7.7.70), no gene assigned.
- ADP-D-glycero-D-manno-heptose -> ADP-L-glycero-D-manno-heptose in the cytosol. ADP-D-glycero-D-manno-heptose 6-epimerase (EC 5.1.3.20), no gene assigned.

Subsystem: Lipopolysaccharide biosynthesis